One subsystem of blankName (JBiaggi/GECKO), a genome-scale metabolic model of Yarrowia lipolytica CLIB122: 14 reactions.

reaction | equation | compartment | EC | gene rule | PMID
H2O transport, cytoplasm-vacuolar membrane | H2O [cytoplasm] -> H2O [vacuolar membrane] | several | - | - | -
H2O transport, cytoplasm-vacuolar membrane (reversible) | H2O [vacuolar membrane] -> H2O [cytoplasm] | several | - | - | -
phosphate transport, cytoplasm-vacuolar membrane | phosphate [cytoplasm] -> phosphate [vacuolar membrane] | several | - | - | -
phosphate transport, cytoplasm-vacuolar membrane (reversible) | phosphate [vacuolar membrane] -> phosphate [cytoplasm] | several | - | - | -
ATP transport, cytoplasm-vacuolar membrane | ATP [cytoplasm] -> ATP [vacuolar membrane] | several | - | - | -
ATP transport, cytoplasm-vacuolar membrane (reversible) | ATP [vacuolar membrane] -> ATP [cytoplasm] | several | - | - | -
ADP transport, cytoplasm-vacuolar membrane | ADP [cytoplasm] -> ADP [vacuolar membrane] | several | - | - | -
ADP transport, cytoplasm-vacuolar membrane (reversible) | ADP [vacuolar membrane] -> ADP [cytoplasm] | several | - | - | -
carbon dioxide transport, cytoplasm-vacuolar membrane | CO2 [cytoplasm] -> CO2 [vacuolar membrane] | several | - | - | -
carbon dioxide transport, cytoplasm-vacuolar membrane (reversible) | CO2 [vacuolar membrane] -> CO2 [cytoplasm] | several | - | - | -
H+ transport, cytoplasm-vacuolar membrane | H+_p+1 [cytoplasm] -> H+_p+1 [vacuolar membrane] | several | - | - | -
H+ transport, cytoplasm-vacuolar membrane (reversible) | H+_p+1 [vacuolar membrane] -> H+_p+1 [cytoplasm] | several | - | - | -
1-phosphatidyl-1D-myo-inositol 3,5-bisphosphate transport, vacuolar membrane-cytoplasm | 1-phosphatidyl-1D-myo-inositol 3,5-bisphosphate [vacuolar membrane] -> 1-phosphatidyl-1D-myo-inositol 3,5-bisphosphate [cytoplasm] | several | - | - | -
1-phosphatidyl-1D-myo-inositol 3,5-bisphosphate transport, vacuolar membrane-cytoplasm (reversible) | 1-phosphatidyl-1D-myo-inositol 3,5-bisphosphate [cytoplasm] -> 1-phosphatidyl-1D-myo-inositol 3,5-bisphosphate [vacuolar membrane] | several | - | - | -

Subsystem: Transport, vacuolar membrane